82135.84 (emmamglass/bacterialvaginosis_interactions): Lysine biosynthesis
Organism: Fannyhessea vaginae
5 reactions and 7 genes.
The model file names no subsystems; reactions are grouped by the subsystem or pathway that their identifiers have in BiGG, VMH, KEGG or MetaCyc, so a group may be only a fragment of its pathway.
The model names genes by KEGG entries, such as pab:PAB0581. These are probably homologs, not this organism's own genes.

reaction | equation | compartment | EC | gene rule | PMID
rxn01973_c: N-Succinyl-LL-2,6-diaminoheptanedioate amidohydrolase | N-Succinyl-L-2,6-diaminopimelate + H2O <=> LL-2,6-Diaminopimelate + Succinate | cytosol | 3.5.1.18 | pab:PAB0581 | -
rxn27788_c: DAP-decarboxylase | meso-2,6-Diaminopimelate + H+ => CO2 + L-Lysine | cytosol | 4.1.1.20 | ols:Olsu_0510 | -
rxn17384_c: 2-Aminoadipic Aminotransferase | L-2-Aminoadipate + 2-Oxoglutarate <=> 2-Oxoadipate + L-Glutamate | cytosol | 2.6.1.39 | parc:CI960_09980 | -
rxn02011_c: Udp-N-Acetylmuramoyl-L-Alanyl-D-Glutamate:(L)-Meso-2,6-Diaminoheptanedioate Gamma-Ligase (Adp-Forming) | ATP + meso-2,6-Diaminopimelate + UDP-N-acetylmuramoyl-L-alanyl-D-glutamate => UDP-N-acetylmuramoyl-L-alanyl-D-gamma-glutamyl-meso-2-6-diaminopimelate + ADP + Phosphate + H+ | cytosol | 6.3.2.13 | smur:BWP33_05770 | -
rxn13914_c: UDP-N-acetylmuramoyl-L-alanyl-D-glutamyl-meso-2,6-diaminopimeloyl-D-alanyl-D-alanine synthetase | UDP-N-acetylmuramoyl-L-alanyl-D-gamma-glutamyl-meso-2-6-diaminopimelate + ATP + Ala-Ala <=> UDP-N-acetylmuramoyl-L-alanyl-D-glutamyl-6-carboxy-L-lysyl-D-alanyl- D-alanine + ADP + Phosphate + H+ | cytosol | 6.3.2.10, 6.3.2.15 | halk:CUU95_12670 or slac:SKTS_14590 or ols:Olsu_1102 | -

Genes: pab:PAB0581, ols:Olsu_0510, halk:CUU95_12670, slac:SKTS_14590, ols:Olsu_1102, parc:CI960_09980, smur:BWP33_05770